blankName (saracardoso/Metabolic_Models): Blood group biosynthesis
Organism: Homo sapiens
49 reactions and 16 genes.

reaction | equation | compartment | EC | gene rule | PMID
MAR08275 | LacCer pool + UDP-N-acetylglucosamine => H+ + lc3Cer + UDP | Golgi apparatus | 2.4.1.206 | B3GNT5 | -
MAR08276 | lc3Cer + UDP-galactose => H+ + lc4Cer + UDP | Golgi apparatus | 2.4.1.- | B3GALT5 | - Closed in the default model.
MAR08262 | GDP-L-fucose + lc4Cer => GDP + H+ + type I H glycolipid | Golgi apparatus | 2.4.1.69 | FUT1 or FUT2 | - Closed in the default model.
MAR08263 | type I H glycolipid + UDP-N-acetyl-D-galactosamine => H+ + type I A glycolipid + UDP | Golgi apparatus | - | ABO | - Closed in the default model.
MAR08264 | GDP-L-fucose + type I A glycolipid => fucacgalfucgalacglcgalgluside heparan sulfate + GDP + H+ | Golgi apparatus | 2.4.1.65 | FUT5 or FUT6 or FUT3 | - Closed in the default model.
MAR08267 | type I H glycolipid + UDP-galactose => H+ + type I B glycolipid + UDP | Golgi apparatus | 2.4.1.40 | ABO | - Closed in the default model.
MAR08268 | GDP-L-fucose + type I B glycolipid => fucgalfucgalacglcgalgluside heparan sulfate + GDP + H+ | Golgi apparatus | 2.4.1.65 | FUT5 or FUT6 or FUT3 | - Closed in the default model.
MAR08271 | GDP-L-fucose + type I H glycolipid => GDP + glycolipid + H+ | Golgi apparatus | 2.4.1.65 | FUT5 or FUT6 or FUT3 | - Closed in the default model.
MAR01118: Fucosyltransferase 3 (Galactoside 3 (4)-L-Fucosyltransferase, Lewis Blood Group Included) 1 | GDP-L-fucose + type I H glycolipid => GDP + H+ + Leb Glycolipid | Golgi apparatus | 2.4.1.65 | FUT3 | 12424536, 12493760, 1977660 Closed in the default model.
MAR08318 | CMP-N-acetylneuraminate + lc4Cer => acngalacglcgalgluside heparan sulfate + CMP + H+ | Golgi apparatus | 2.4.99.6 | ST3GAL4 or ST3GAL3 | - Closed in the default model.
MAR08319 | acngalacglcgalgluside heparan sulfate + GDP-L-fucose => GDP + H+ + IV3Neu5Ac,III4Fuc-Lc4Cer | Golgi apparatus | - | FUT3 | - Closed in the default model.
MAR08277 | lc3Cer + UDP-galactose => H+ + lactoneotetraosylceramide + UDP | Golgi apparatus | 2.4.1.- | B3GNT3 | -
MAR08278 | lactoneotetraosylceramide + UDP-N-acetylglucosamine => H+ + nLc5Cer + UDP | Golgi apparatus | 2.4.1.- | B3GNT2 | -
MAR08279 | nLc5Cer [Golgi apparatus] + UDP-galactose [Golgi apparatus] => H+ [Golgi apparatus] + nLc6Cer [cytosol] + UDP [Golgi apparatus] | several | 2.4.1.- | B3GNT3 | - Closed in the default model.
MAR00081: UDP-GlcNac:Betagal Beta-1, 3-N-Acetylglucosaminyltransferase 3, Golgi Apparatus | nLc5Cer + UDP-galactose => H+ + nLc6Cer + UDP | Golgi apparatus | - | B3GNT3 | 10072769
MAR08291 | GDP-L-fucose + nLc6Cer => GDP + H+ + VI2Fuc-nLc6 | Golgi apparatus | 2.4.1.69 | FUT1 or FUT2 | - Closed in the default model.
MAR08292 | UDP-N-acetyl-D-galactosamine + VI2Fuc-nLc6 => acgalfucgalacglcgal14acglcgalgluside heparan sulfate + H+ + UDP | Golgi apparatus | 2.4.1.40 | ABO | - Closed in the default model.
MAR08293 | acgalfucgalacglcgal14acglcgalgluside heparan sulfate + UDP-galactose => galacgalfucgalacglcgal14acglcgalgluside heparan sulfate + H+ + UDP | Golgi apparatus | 2.4.1.- | B3GNT3 | - Closed in the default model.
MAR08294 | galacgalfucgalacglcgal14acglcgalgluside heparan sulfate + GDP-L-fucose => fucgalacgalfucgalacglcgal14acglcgalgluside heparan sulfate + GDP + H+ | Golgi apparatus | 2.4.1.69 | FUT1 or FUT2 | - Closed in the default model.
MAR08295 | fucgalacgalfucgalacglcgal14acglcgalgluside heparan sulfate + UDP-N-acetyl-D-galactosamine => H+ + type IIIAb + UDP | Golgi apparatus | 2.4.1.40 | ABO | - Closed in the default model.
MAR08298 | UDP-galactose + VI2Fuc-nLc6 => galfucgalacglcgal14acglcgalgluside heparan sulfate + H+ + UDP | Golgi apparatus | 2.4.1.40 | ABO | - Closed in the default model.
MAR08330 | GDP-L-fucose + VI2Fuc-nLc6 => fucfucgalacglcgal14acglcgalgluside heparan sulfate + GDP + H+ | Golgi apparatus | 2.4.1.- | FUT9 | - Closed in the default model.
MAR08331 | fucfucgalacglcgal14acglcgalgluside heparan sulfate + GDP-L-fucose => fucfucfucgalacglcgal14acglcgalgluside heparan sulfate + GDP + H+ | Golgi apparatus | 2.4.1.- | FUT9 | - Closed in the default model.
MAR08305 | nLc6Cer + UDP-N-acetylglucosamine => H+ + nLc7Cer + UDP | Golgi apparatus | - | B3GNT2 | -
MAR08306 | nLc7Cer + UDP-galactose => H+ + nLc8Cer + UDP | Golgi apparatus | 2.4.1.- | B3GNT3 | -
MAR08307 | GDP-L-fucose + nLc8Cer => fucgalacglc13galacglcgal14acglcgalgluside heparan sulfate + GDP + H+ | Golgi apparatus | 2.4.1.- | FUT9 | -
MAR08308 | fucgalacglc13galacglcgal14acglcgalgluside heparan sulfate + GDP-L-fucose => fucfucgalacglc13galacglcgal14acglcgalgluside heparan sulfate + GDP + H+ | Golgi apparatus | 2.4.1.- | FUT9 | -
MAR08309 | fucfucgalacglc13galacglcgal14acglcgalgluside heparan sulfate + GDP-L-fucose => fucfucfucgalacglc13galacglcgal14acglcgalgluside heparan sulfate + GDP + H+ | Golgi apparatus | 2.4.1.- | FUT9 | -
MAR08316 | nLc6Cer + UDP-N-acetylglucosamine => G00077 + H+ + UDP | Golgi apparatus | 2.4.1.150 | GCNT2 | -
MAR08317 | G00077 [Golgi apparatus] + UDP-galactose [Golgi apparatus] => H+ [cytosol] + iso-nLc8Cer [cytosol] + UDP [Golgi apparatus] | several | 2.4.1.- | B3GNT3 | -
MAR00082: UDP-GlcNac:Betagal Beta-1, 3-N-Acetylglucosaminyltransferase 3, Golgi Apparatus | G00077 + UDP-galactose => H+ + UDP + I-Antigen | Golgi apparatus | - | B3GNT3 | 10072769 Closed in the default model.
MAR01083: Galactoside 2-Alpha-L-Fucosyltransferase 1 | 2 GDP-L-fucose + I-Antigen => fucfucgalacglcgalacglcgal14acglcgalgluside heparan sulfate + 2 GDP + 2 H+ | Golgi apparatus | 2.4.1.69 | FUT1 | 2118655 Closed in the default model.
MAR08302 | fucfucgalacglcgalacglcgal14acglcgalgluside heparan sulfate + 2 UDP-galactose => galgalfucfucgalacglcgalacglcgal14acglcgalgluside heparan sulfate + 2 H+ + 2 UDP | Golgi apparatus | 2.4.1.40 | ABO | - Closed in the default model.
MAR08332 | GDP-L-fucose + nLc6Cer => GDP + H+ + V3Fuc-nLc6Cer | Golgi apparatus | 2.4.1.- | FUT9 | - Closed in the default model.
MAR08333 | GDP-L-fucose + V3Fuc-nLc6Cer => fucfuc132galacglcgal14acglcgalgluside heparan sulfate + GDP + H+ | Golgi apparatus | 2.4.1.- | FUT9 | - Closed in the default model.
MAR08334 | GDP-L-fucose + nLc6Cer => GDP + H+ + III3Fuc-nLc6Cer | Golgi apparatus | 2.4.1.- | FUT9 | - Closed in the default model.
MAR08337 | CMP-N-acetylneuraminate + nLc6Cer => CMP + H+ + VI3NeuAc-nLc6Cer | Golgi apparatus | 2.4.99.10 | ST3GAL6 | - Closed in the default model.
MAR08280 | GDP-L-fucose + lactoneotetraosylceramide => GDP + H+ + type II H glycolipid | Golgi apparatus | 2.4.1.69 | FUT1 or FUT2 | - Closed in the default model.
MAR08281 | type II H glycolipid + UDP-galactose => galfuc12gal14acglcgalgluside heparan sulfate + H+ + UDP | Golgi apparatus | 2.4.1.40 | ABO | - Closed in the default model.
MAR08284 | type II H glycolipid + UDP-N-acetyl-D-galactosamine => acgalfuc12gal14acglcgalgluside heparan sulfate + H+ + UDP | Golgi apparatus | 2.4.1.40 | ABO | - Closed in the default model.
MAR08285 | acgalfuc12gal14acglcgalgluside heparan sulfate + UDP-galactose => galacgalfuc12gal14acglcgalgluside heparan sulfate + H+ + UDP | Golgi apparatus | 2.4.1.- | B3GNT3 | - Closed in the default model.
MAR08286 | galacgalfuc12gal14acglcgalgluside heparan sulfate + GDP-L-fucose => GDP + H+ + type III H glycolipid | Golgi apparatus | 2.4.1.69 | FUT1 or FUT2 | - Closed in the default model.
MAR08288 | type III H glycolipid + UDP-N-acetyl-D-galactosamine => H+ + type III A glycolipid + UDP | Golgi apparatus | 2.4.1.40 | ABO | - Closed in the default model.
MAR08287 | GDP-L-fucose + type II H glycolipid => GDP + glycolipid + H+ | Golgi apparatus | 2.4.1.- | FUT9 | - Closed in the default model.
MAR01141: Alpha- (1, 3)-Fucosyltransferase | GDP-L-fucose + type II H glycolipid => GDP + H+ + Ley Glycolipid | Golgi apparatus | 2.4.1.152 | FUT9 | 10386598 Closed in the default model.
MAR08322 | GDP-L-fucose + lactoneotetraosylceramide => GDP + H+ + lacto-N-fucopentaosyl-III-ceramide | Golgi apparatus | 2.4.1.- | FUT9 | - Closed in the default model.
MAR08325 | CMP-N-acetylneuraminate + lactoneotetraosylceramide => CMP + H+ + sialyl-3-paragloboside | Golgi apparatus | 2.4.99.10 | ST3GAL6 | - Closed in the default model.
MAR08326 | GDP-L-fucose + sialyl-3-paragloboside => GDP + H+ + IV3NeuAc,III3Fuc-nLc4Cer | Golgi apparatus | 2.4.1.- | FUT9 | - Closed in the default model.
MAR08327 | CMP-N-acetylneuraminate + sialyl-3-paragloboside => 3,8-LD1 + CMP + H+ | Golgi apparatus | 2.4.99.- | ST8SIA5 | - Closed in the default model.